One subsystem of Rhodosporidium toruloides-GEM_v1.3.0 (ranaabarghout/kinGEMs), a genome-scale metabolic model of Rhodotorula toruloides NP11: 9 reactions and 5 genes.
The model file names no subsystems; reactions are grouped by the subsystem or pathway that their identifiers have in BiGG, VMH, KEGG or MetaCyc, so a group may be only a fragment of its pathway.

- 4-(phosphonooxy)-L-threonine + H2O => 4-hydroxy-L-threonine + phosphate in the cytoplasm. 4-hydroxy-L-threonine synthase (EC 4.2.3.1), encoded by RHTO_03928. Included by getModelFromHomology
- 3-phospho-hydroxypyruvate + L-glutamate => 2-oxoglutarate + 3-phospho-serine in the cytoplasm. phosphoserine transaminase (EC 2.6.1.52), encoded by RHTO_03027. Included by getModelFromHomology
- H2O + oxygen + pyridoxamine 5'-phosphate => ammonium + hydrogen peroxide + pyridoxal 5'-phosphate in the cytoplasm. pyridoxamine 5'-phosphate oxidase (EC 1.4.3.5), encoded by RHTO_03660. Included by getModelFromHomology
- oxygen + pyridoxine => hydrogen peroxide + pyridoxal in the cytoplasm. pyridoxine oxidase (EC 1.4.3.5), encoded by RHTO_03660. Included by getModelFromHomology
- ammonium + 2 H2O + 0.5 oxygen + pyridoxal => 2 hydrogen peroxide + pyridoxamine in the cytoplasm. pyridoxal oxidase (EC 1.4.3.5), encoded by RHTO_03660. Included by getModelFromHomology
- H2O + O-phospho-L-homoserine => L-threonine + phosphate in the cytoplasm. threonine synthase (EC 4.2.3.1), encoded by RHTO_03928. Included by getModelFromHomology
- ATP + pyridoxine => ADP + H+ + pyridoxine 5'-phosphate in the cytoplasm. pyridoxine kinase (EC 2.7.1.35), encoded by RHTO_07984. Included by getModelFromHomology
- oxygen + pyridoxine 5'-phosphate => hydrogen peroxide + pyridoxal 5'-phosphate in the cytoplasm. pyridoxine 5'-phosphate oxidase (EC 1.4.3.5), encoded by RHTO_03660. Included by getModelFromHomology
- NADP(+) + pyridoxine => H+ + NADPH + pyridoxal in the cytoplasm. Pyridoxine:NADP+ 4-oxidoreductase (EC 1.1.1.65), encoded by RHTO_00556. Included by getModelFromHomology

Subsystem: Vitamin B6 metabolism